Biosynthesis of type II polyketide products in Yersinia pestis bv. Medievalis (strain Harbin 35)
Subsystem of Path2Models BMID000000142777, a genome-scale metabolic model of Yersinia pestis bv. Medievalis (strain Harbin 35). It holds 1 reaction and 2 genes.
The model assigns no subsystems; reactions are grouped by the KEGG pathway of their KEGG reaction, so a group may be only a fragment of its pathway. Arrows are two-way because the pipeline did not curate directions.

reaction | equation | compartment | EC | gene rule | PMID
FMNH2:NAD+ oxidoreductase | 2 H(+) + NADH(2-) + flavin mononucleotide <=> FMNH2 + NAD(+) | intracellular | 1.5.1.-, 1.5.1.29, 1.5.1.39, 1.5.1.41, 1.5.1.42 | YPC_0472 or YPC_4391 | -